MegaModel for ASV10593 from 2 GCFs (ModelSEED/ProjectNotebooks): Pentose phosphate pathway
Organism: an organism or community that the file does not name
13 reactions and 21 genes.
The model file names no subsystems; reactions are grouped by the subsystem or pathway that their identifiers have in BiGG, VMH, KEGG or MetaCyc, so a group may be only a fragment of its pathway.

- D-Glucose 6-phosphate + NADP+ -> 6-phospho-D-glucono-1,5-lactone + H+ + NADPH in the cytosol. glucose 6-phosphate dehydrogenase, encoded by 1175629.3.560_46.peg.
- beta-D-glucose 6-phosphate + NADP+ <-> 6-phospho-D-glucono-1,5-lactone + H+ + NADPH in the cytosol. beta-D-Glucose-6-phosphateNADP+ 1-oxoreductase (EC 1.1.1.49), encoded by 1175629.3.560_46.peg. MetaNetX MNXR2456.
- 6-phospho-D-glucono-1,5-lactone + H2O -> 6-Phospho-D-gluconate + H+ in the cytosol. 6-Phosphogluconolactonase (EC 3.1.1.31), encoded by 1175629.3.742_32.peg. Rhea 12559; KEGG R02035; MetaNetX MNXR102539.
- 6-Phospho-D-gluconate + NADP+ -> D-ribulose 5-phosphate(2-) + CO2 + NADPH in the cytosol. Phosphogluconate Dehydrogenase (EC 1.1.1.351, 1.1.1.44), encoded by 1175629.3.1337_18.peg or 1175629.3.872_18.peg. Rhea 10119; KEGG R01528; MetaNetX MNXR100389.
- D-ribulose 5-phosphate(2-) <-> D-xylulose 5-phosphate(2-) in the cytosol. Ribulose 5-Phosphate 3-Epimerase (EC 5.1.3.1), encoded by Y15_RS0102200 or WP_016896756.1. KEGG R01529; MetaNetX MNXR104083.
- alpha-D-Ribose 5-phosphate + D-xylulose 5-phosphate(2-) <-> Glyceraldehyde 3-phosphate + Sedoheptulose 7-phosphate in the cytosol. Transketolase (EC 2.2.1.1), encoded by 1175629.3.956_42.peg. MetaNetX MNXR104868.
- Glyceraldehyde 3-phosphate + Sedoheptulose 7-phosphate <-> D-Erythrose 4-phosphate + D-Fructose 6-phosphate in the cytosol. Transaldolase (EC 2.2.1.2), encoded by 1175629.3.957_41.peg. KEGG R01827; MetaNetX MNXR104715.
- Sedoheptulose 1,7-bisphosphate <-> Dihydroxyacetone phosphate + D-Erythrose 4-phosphate in the cytosol. Sedoheptulose 1,7-bisphosphate D-glyceraldehyde-3-phosphate-lyase (EC 4.1.2.13), encoded by Y15_RS0109075 or Y15_RS0108095 or Y15_RS0101310. MetaNetX MNXR2186.
- D-Erythrose 4-phosphate + D-xylulose 5-phosphate(2-) <-> D-Fructose 6-phosphate + Glyceraldehyde 3-phosphate in the cytosol. Transketolase (EC 2.2.1.1), encoded by 1175629.3.956_42.peg. KEGG R01830; MetaNetX MNXR104869.
- Sedoheptulose 7-phosphate + ATP -> ADP + H+ + Sedoheptulose 1,7-bisphosphate in the cytosol. ATPSedoheptulose 7-phosphate 1-phosphotransferase (EC 2.7.1.11), encoded by Y15_RS0106865 or WP_016897611.1 or WP_016896511.1 or Y15_RS0100880 or Y15_RS0104655. MetaNetX MNXR4174.
- alpha-D-Ribose 5-phosphate <-> D-ribulose 5-phosphate(2-) in the cytosol. Ribose-5-Phosphate Isomerase (EC 5.3.1.6), encoded by 1175629.3.127_39.peg. MetaNetX MNXR104084.
- D-Glucose 6-phosphate <-> beta-D-glucose 6-phosphate in the cytosol. alpha-D-Glucose 6-phosphate ketol-isomerase (EC 5.3.1.9), encoded by Y15_RS0106655 or WP_016897568.1. MetaNetX MNXR69084.
- ATP + D-ribulose -> ADP + H+ + D-ribulose 5-phosphate(2-) in the cytosol. D-Ribulokinase (EC 2.7.1.47), encoded by WP_016896672.1 or Y15_RS0101780.